Model Exported from COBRA Toolbox (emilpaulitz/PCM): MetaCyc:NAD de novo biosynthesis I
Organism: an organism or community that the file does not name
6 reactions and 2 genes.

1. L-aspartate:oxygen oxidoreductase, EC 1.4.3.16
   O2, oxygen + Aspartate -> Hydrogen peroxide + iminoaspartate  (chloroplast)
   Genes: ATJea_5G22660

2. Quinolinate synthase, EC 2.5.1.72
   glycerone phosphate + iminoaspartate -> 2 H2O, water + Orthophosphate + H+, proton + quinolinate  (chloroplast)
   Genes: ATJea_5G49270

3. deamido-NAD+:L-glutamine amido-ligase (AMP-forming)
   H2O, water + Adenosine 5-triphosphate + Glutamine + Deamino-NAD+ -> Adenosine 5-monophosphate + Diphosphate, Pyrophosphate + Glutamate + H+, proton + Nicotinamide adenine dinucleotide  (chloroplast)
   Note: Evidence and GPR from Uniprot or BRENDA

4. quinolinic acid phosphoribosyltransferase, EC 2.4.2.19
   2 H+, proton + quinolinate + 5-Phosphoribosyl 1-pyrophosphate -> Diphosphate, Pyrophosphate + CO2, carbon dioxide + Nicotinic acid ribonucleotide  (chloroplast)

5. ATP:nicotinamide-nucleotide adenylyltransferase
   Adenosine 5-triphosphate + H+, proton + Nicotinic acid ribonucleotide -> Diphosphate, Pyrophosphate + Deamino-NAD+  (chloroplast)
   Note: Evidence and GPR from Uniprot or BRENDA

6. deamido-NAD+:ammonia ligase (AMP-forming)
   Adenosine 5-triphosphate + Deamino-NAD+ + Ammonia -> Adenosine 5-monophosphate + Diphosphate, Pyrophosphate + H+, proton + Nicotinamide adenine dinucleotide  (chloroplast)
   Note: Evidence and GPR from Uniprot or BRENDA